One subsystem of Genome-scale model of Yarrowia lipolytica W29 (yhong075-sketch/iyali26_gem), a genome-scale metabolic model of Yarrowia lipolytica: 7 reactions.

1. H2O transport, cytoplasm-vacuolar membrane
   H2O [cytoplasm] ⇌ H2O [vacuolar membrane]

2. phosphate transport, cytoplasm-vacuolar membrane
   phosphate [cytoplasm] ⇌ phosphate [vacuolar membrane]

3. H+ transport, cytoplasm-vacuolar membrane
   H+_p+1 [cytoplasm] ⇌ H+_p+1 [vacuolar membrane]

4. ATP transport, cytoplasm-vacuolar membrane
   ATP [cytoplasm] ⇌ ATP [vacuolar membrane]

5. ADP transport, cytoplasm-vacuolar membrane
   ADP [cytoplasm] ⇌ ADP [vacuolar membrane]

6. carbon dioxide transport, cytoplasm-vacuolar membrane
   CO2 [cytoplasm] ⇌ CO2 [vacuolar membrane]

7. 1-phosphatidyl-1D-myo-inositol 3,5-bisphosphate transport, vacuolar membrane-cytoplasm
   1-phosphatidyl-1D-myo-inositol 3,5-bisphosphate [vacuolar membrane] ⇌ 1-phosphatidyl-1D-myo-inositol 3,5-bisphosphate [cytoplasm]

Subsystem: Transport, vacuolar membrane